Fatty acid elongation in [Bacillus thuringiensis] serovar konkukian str. 97-27
Subsystem of KBase model GCF_000008505.1, a genome-scale metabolic model of [Bacillus thuringiensis] serovar konkukian str. 97-27. It holds 17 reactions and 6 genes.
The model file names no subsystems; reactions are grouped by the subsystem or pathway that their identifiers have in BiGG, VMH, KEGG or MetaCyc, so a group may be only a fragment of its pathway.

- NAD + (S)-3-Hydroxyhexadecanoyl-CoA ⇌ NADH + H+ + 3-Oxopalmitoyl-CoA in the cytosol. (S)-3-Hydroxyhexadecanoyl-CoA:NAD+ oxidoreductase (EC 1.1.1.211, 1.1.1.35), encoded by BT9727_4719.
- Acetyl-CoA + Myristoyl-CoA ⇌ CoA + 3-Oxopalmitoyl-CoA in the cytosol. myristoyl-CoA:acetylCoA C-myristoyltransferase (EC 2.3.1.155, 2.3.1.16), encoded by BT9727_5028 or (BT9727_4718 and BT9727_3379 and BT9727_3765).
- Acetyl-CoA + Hexanoyl-CoA ⇌ CoA + 3-Oxooctanoyl-CoA in the cytosol. Hexanoyl-CoA:acetyl-CoA C-acyltransferase (EC 2.3.1.16), encoded by BT9727_5028 or (BT9727_4718 and BT9727_3379 and BT9727_3765).
- NAD + (S)-Hydroxyoctanoyl-CoA ⇌ NADH + H+ + 3-Oxooctanoyl-CoA in the cytosol. (S)-Hydroxyoctanoyl-CoA:NAD+ oxidoreductase (EC 1.1.1.211, 1.1.1.35), encoded by BT9727_4719.
- (S)-Hydroxydecanoyl-CoA ⇌ H2O + (2E)-Decenoyl-CoA in the cytosol. (S)-Hydroxydecanoyl-CoA hydro-lyase (EC 4.2.1.17, 4.2.1.74), encoded by BT9727_4259.
- (S)-3-Hydroxydodecanoyl-CoA ⇌ H2O + (2E)-Dodecenoyl-CoA in the cytosol. (S)-3-Hydroxydodecanoyl-CoA hydro-lyase (EC 4.2.1.17, 4.2.1.74), encoded by BT9727_4259.
- NAD + (S)-3-Hydroxytetradecanoyl-CoA ⇌ NADH + H+ + 3-Oxotetradecanoyl-CoA in the cytosol. (S)-3-Hydroxytetradecanoyl-CoA:NAD+ oxidoreductase (EC 1.1.1.211, 1.1.1.35), encoded by BT9727_4719.
- Acetyl-CoA + Lauroyl-CoA ⇌ CoA + 3-Oxotetradecanoyl-CoA in the cytosol. Lauroyl-CoA:acetyl-CoA C-acyltransferase (EC 2.3.1.16), encoded by BT9727_5028 or (BT9727_4718 and BT9727_3379 and BT9727_3765).
- (S)-3-Hydroxyhexadecanoyl-CoA ⇌ H2O + (2E)-Hexadecenoyl-CoA in the cytosol. (S)-3-Hydroxyhexadecanoyl-CoA hydro-lyase (EC 4.2.1.17, 4.2.1.74), encoded by BT9727_4259.
- NAD + (S)-Hydroxydecanoyl-CoA ⇌ NADH + H+ + 3-Oxodecanoyl-CoA in the cytosol. (S)-Hydroxydecanoyl-CoA:NAD+ oxidoreductase (EC 1.1.1.211, 1.1.1.35), encoded by BT9727_4719.
- Acetyl-CoA + Octanoyl-CoA ⇌ CoA + 3-Oxodecanoyl-CoA in the cytosol. Octanoyl-CoA:acetyl-CoA C-acyltransferase (EC 2.3.1.16), encoded by BT9727_5028 or (BT9727_4718 and BT9727_3379 and BT9727_3765).
- (S)-Hydroxyoctanoyl-CoA ⇌ H2O + (2E)-Octenoyl-CoA in the cytosol. (S)-Hydroxyoctanoyl-CoA hydro-lyase (EC 4.2.1.17, 4.2.1.74), encoded by BT9727_4259.
- Acetyl-CoA + Decanoyl-CoA ⇌ CoA + 3-Oxododecanoyl-CoA in the cytosol. Decanoyl-CoA:acetyl-CoA C-acyltransferase (EC 2.3.1.16), encoded by BT9727_5028 or (BT9727_4718 and BT9727_3379 and BT9727_3765).
- NAD + (S)-3-Hydroxydodecanoyl-CoA ⇌ NADH + H+ + 3-Oxododecanoyl-CoA in the cytosol. (S)-3-Hydroxydodecanoyl-CoA:NAD+ oxidoreductase (EC 1.1.1.211, 1.1.1.35), encoded by BT9727_4719.
- NAD + (S)-Hydroxyhexanoyl-CoA ⇌ NADH + H+ + 3-Oxohexanoyl-CoA in the cytosol. (S)-Hydroxyhexanoyl-CoA:NAD+ oxidoreductase (EC 1.1.1.211, 1.1.1.35), encoded by BT9727_4719.
- Acetyl-CoA + Butyryl-CoA ⇌ CoA + 3-Oxohexanoyl-CoA in the cytosol. butanoyl-CoA:acetyl-CoA C-butanoyltransferase (EC 2.3.1.16, 2.3.1.9), encoded by BT9727_5028 or (BT9727_4718 and BT9727_3379 and BT9727_3765) or (BT9727_4718 and BT9727_3379 and BT9727_3765).
- (S)-3-Hydroxytetradecanoyl-CoA ⇌ H2O + (2E)-Tetradecenoyl-CoA in the cytosol. (S)-3-Hydroxytetradecanoyl-CoA hydro-lyase (EC 4.2.1.17, 4.2.1.74), encoded by BT9727_4259.

Genes: BT9727_4719, BT9727_5028, BT9727_4718, BT9727_3379, BT9727_3765, BT9727_4259